One subsystem of Model Exported from COBRA Toolbox (emilpaulitz/PCM), a genome-scale metabolic model of an organism or community that the file does not name: 7 reactions and 4 genes.

- 2 6,7-Dimethyl-8-(D-ribityl)lumazine + 249.516 prot_G00555 => Riboflavin + 5-Amino-6-(1-D-ribitylamino)uracil in the chloroplast. riboflavin synthase; 2.5.1.9, encoded by ATAre_6_2G20460.
- Orthophosphate + 2 H+, proton + 5-Amino-6-(1-D-ribitylamino)uracil + 3.51776 prot_G01119 => H2O, water + 5-Amino-6-(5'-phospho-D-ribitylamino)uracil in the chloroplast. 5-amino-6-(5-phospho-D-ribitylamino)uracil phosphohydrolase (reversible) (EC 3.1.3.104), encoded by ATAre_6_4G18720.
- 4 H2O, water + Guanosine triphosphate + 0.031668 prot_G01366 => 2 Orthophosphate + Formate + H+, proton + 2,5-Diamino-6-(5-phospho-D-ribosylamino)pyrimidin-4(3H)-one in the chloroplast. GTP 7,8-8,9-dihydrolase (diphosphate-forming) (EC 3.5.4.25), encoded by ATAre_6_5G62260.
- 2 Orthophosphate + Formate + H+, proton + 2,5-Diamino-6-(5-phospho-D-ribosylamino)pyrimidin-4(3H)-one + 0.031668 prot_G01366 => 4 H2O, water + Guanosine triphosphate in the chloroplast. GTP 7,8-8,9-dihydrolase (diphosphate-forming) (reversible) (EC 3.5.4.25), encoded by ATAre_6_5G62260.
- H2O, water + H+, proton + 2,5-Diamino-6-(5-phospho-D-ribosylamino)pyrimidin-4(3H)-one + 2.45655 prot_G01096 => 5-Amino-6-(5'-phosphoribosylamino)uracil + Ammonia in the chloroplast. diaminohydroxyphosphoribosylaminopyrimidine deaminase; 3.5.4.26, encoded by ATAre_6_4G27950.
- Nicotinamide adenine dinucleotide phosphate - reduced + H+, proton + 5-Amino-6-(5'-phosphoribosylamino)uracil + 1.68096 prot_G01096 => Nicotinamide adenine dinucleotide phosphate + 5-Amino-6-(5'-phospho-D-ribitylamino)uracil in the chloroplast. aminodioxyphosphoribosylaminopyrimidine reductase; 1.1.1.193, encoded by ATAre_6_4G27950.
- H2O, water + 5-Amino-6-(5'-phospho-D-ribitylamino)uracil + 3.51776 prot_G01119 => Orthophosphate + 2 H+, proton + 5-Amino-6-(1-D-ribitylamino)uracil in the chloroplast. 5-amino-6-(5-phospho-D-ribitylamino)uracil phosphohydrolase (EC 3.1.3.104), encoded by ATAre_6_4G18720.

Genes: ATAre_6_2G20460, ATAre_6_5G62260, ATAre_6_4G27950, ATAre_6_4G18720

Subsystem: MetaCyc:flavin biosynthesis I (bacteria and plants)